SRR9274990.asm1 (Gibbons-Lab/2021_microbiome_course_data): Redox Metabolism
Organism: an organism or community that the file does not name
5 reactions and 4 genes.
The model file names no subsystems; reactions are grouped by the subsystem or pathway that their identifiers have in BiGG, VMH, KEGG or MetaCyc, so a group may be only a fragment of its pathway.

1. Aldehyde dehydrogenase  formaldehyde  NAD (ALDD1), EC 1.2.1.46
   Formaldehyde + H2O + NAD+ → Formate + 2 H+ + NADH  (cytosol)
   Genes: k141_28_52 or k141_28_87

2. FORMCOAL
   ATP + CoA + Formate ⇌ AMP + Formyl-CoA(4-) + Diphosphate  (cytosol)

3. Formyl coa hydrolase (FCOAH2), EC 3.1.2.10
   Formyl-CoA(4-) + H2O → CoA + Formate + H+  (cytosol)
   Genes: k141_11_17

4. CMCBTFL
   Carboxymycobactin T (R=8 carbon, final carbon is carboxyl group) [cytosol] + Iron (Fe3+) [extracellular space] → Iron(III) chelated carboxymycobactin T (R=8 carbon, final carbon is carboxyl group) [cytosol]
   Genes: k141_13_29

5. CMCBTFU
   Iron(III) chelated carboxymycobactin T (R=8 carbon, final carbon is carboxyl group) → Carboxymycobactin T (R=8 carbon, final carbon is carboxyl group) + Iron (Fe3+) + H+  (cytosol)
   Genes: k141_13_29